Beta oxidation of unsaturated fatty acids (n-9) (mitochondrial) in Homo sapiens
Subsystem of ecModel_batch (SysBioChalmers/EnzymeConstrained_humanModels), a genome-scale metabolic model of Homo sapiens. It holds 43 reactions and 13 genes.

1. (arm)
   (13Z)-docosenoyl-CoA + FAD -> pmet_HMR_3218  (mitochondria)
   Genes: ACADVL or ACADM or ACAD9

2. (No1)
   6.825e-06 prot_P49748 [extracellular] + pmet_HMR_3218 [mitochondria] -> FADH2 [mitochondria] + trans,cis-2,13-docosadienoyl-CoA [mitochondria]
   Genes: ACADVL

3. (No1)
   H2O [mitochondria] + trans,cis-2,13-docosadienoyl-CoA [mitochondria] + 4.9017e-08 prot_P30084 [extracellular] + 4.9017e-08 prot_P40939 [extracellular] + 4.9017e-08 prot_Q08426 [extracellular] -> 3(S)-hydroxy-13-cis-docosenoyl-CoA [mitochondria]
   Genes: HADHA and EHHADH and ECHS1

4. (No1)
   3(S)-hydroxy-13-cis-docosenoyl-CoA [mitochondria] + NAD+ [mitochondria] + 1.5288e-07 prot_P40939 [extracellular] + 1.5288e-07 prot_Q16836 [extracellular] + 1.5288e-07 prot_Q99714 [extracellular] -> 3-oxo-13cis-docosenoyl-CoA [mitochondria] + H+ [mitochondria] + NADH [mitochondria]
   Genes: HSD17B10 and HADHA and HADH

5. (No1)
   3-oxo-13cis-docosenoyl-CoA [mitochondria] + CoA [mitochondria] + 1.8769e-05 prot_P40939 [extracellular] + 1.8769e-05 prot_P42765 [extracellular] + 1.8769e-05 prot_P55084 [extracellular] -> (11Z)-eicosenoyl-CoA [mitochondria] + acetyl-CoA [mitochondria]
   Genes: HADHA and HADHB and ACAA2

6. (arm)
   (11Z)-eicosenoyl-CoA + FAD -> pmet_HMR_3222  (mitochondria)
   Genes: ACADVL or ACADM or ACAD9

7. (No1)
   6.825e-06 prot_P49748 [extracellular] + pmet_HMR_3222 [mitochondria] -> FADH2 [mitochondria] + trans,cis-2,11-eicosadienoyl-CoA [mitochondria]
   Genes: ACADVL

8. (No1)
   H2O [mitochondria] + trans,cis-2,11-eicosadienoyl-CoA [mitochondria] + 4.9017e-08 prot_P30084 [extracellular] + 4.9017e-08 prot_P40939 [extracellular] + 4.9017e-08 prot_Q08426 [extracellular] -> 3(S)-hydroxy-11-cis-eicosenoyl-CoA [mitochondria]
   Genes: HADHA and EHHADH and ECHS1

9. (No1)
   3(S)-hydroxy-11-cis-eicosenoyl-CoA [mitochondria] + NAD+ [mitochondria] + 1.5288e-07 prot_P40939 [extracellular] + 1.5288e-07 prot_Q16836 [extracellular] + 1.5288e-07 prot_Q99714 [extracellular] -> 3-oxo-11-cis-eicosenoyl-CoA [mitochondria] + H+ [mitochondria] + NADH [mitochondria]
   Genes: HSD17B10 and HADHA and HADH

10. (No1)
   3-oxo-11-cis-eicosenoyl-CoA [mitochondria] + CoA [mitochondria] + 1.8769e-05 prot_P40939 [extracellular] + 1.8769e-05 prot_P42765 [extracellular] + 1.8769e-05 prot_P55084 [extracellular] -> acetyl-CoA [mitochondria] + oleoyl-CoA [mitochondria]
   Genes: HADHA and HADHB and ACAA2

11. (arm)
   FAD + oleoyl-CoA -> pmet_HMR_3226  (mitochondria)
   Genes: ACADVL or ACADM or ACAD9

12. (No1)
   6.825e-06 prot_P49748 [extracellular] + pmet_HMR_3226 [mitochondria] -> FADH2 [mitochondria] + trans,cis-octadeca-2,9-dienoyl-CoA [mitochondria]
   Genes: ACADVL

13. (No1)
   H2O [mitochondria] + trans,cis-octadeca-2,9-dienoyl-CoA [mitochondria] + 4.9017e-08 prot_P30084 [extracellular] + 4.9017e-08 prot_P40939 [extracellular] + 4.9017e-08 prot_Q08426 [extracellular] -> (S)-3-hydroxyoleyleoyl-CoA [mitochondria]
   Genes: HADHA and EHHADH and ECHS1

14. (No1)
   (S)-3-hydroxyoleyleoyl-CoA [mitochondria] + NAD+ [mitochondria] + 1.5288e-07 prot_P40939 [extracellular] + 1.5288e-07 prot_Q16836 [extracellular] + 1.5288e-07 prot_Q99714 [extracellular] -> 3-oxooleoyl-CoA [mitochondria] + H+ [mitochondria] + NADH [mitochondria]
   Genes: HSD17B10 and HADHA and HADH

15. (No1)
   3-oxooleoyl-CoA [mitochondria] + CoA [mitochondria] + 1.8769e-05 prot_P40939 [extracellular] + 1.8769e-05 prot_P42765 [extracellular] + 1.8769e-05 prot_P55084 [extracellular] -> 7-hexadecenoyl-CoA [mitochondria] + acetyl-CoA [mitochondria]
   Genes: HADHA and HADHB and ACAA2

16. (arm)
   7-hexadecenoyl-CoA + FAD -> pmet_HMR_3230  (mitochondria)
   Genes: ACADVL or ACADM or ACAD9

17. (No1)
   6.825e-06 prot_P49748 [extracellular] + pmet_HMR_3230 [mitochondria] -> FADH2 [mitochondria] + trans,cis-hexadeca-2,7-dienoyl-CoA [mitochondria]
   Genes: ACADVL

18. (No1)
   H2O [mitochondria] + trans,cis-hexadeca-2,7-dienoyl-CoA [mitochondria] + 4.9017e-08 prot_P30084 [extracellular] + 4.9017e-08 prot_P40939 [extracellular] + 4.9017e-08 prot_Q08426 [extracellular] -> (S)-3-hydroxy-7-hexadecenoyl-CoA [mitochondria]
   Genes: HADHA and EHHADH and ECHS1

19. (No1)
   (S)-3-hydroxy-7-hexadecenoyl-CoA [mitochondria] + NAD+ [mitochondria] + 1.5288e-07 prot_P40939 [extracellular] + 1.5288e-07 prot_Q16836 [extracellular] + 1.5288e-07 prot_Q99714 [extracellular] -> 3-oxo-7-hexadecenoyl-CoA [mitochondria] + H+ [mitochondria] + NADH [mitochondria]
   Genes: HSD17B10 and HADHA and HADH

20. (No1)
   3-oxo-7-hexadecenoyl-CoA [mitochondria] + CoA [mitochondria] + 1.8769e-05 prot_P40939 [extracellular] + 1.8769e-05 prot_P42765 [extracellular] + 1.8769e-05 prot_P55084 [extracellular] -> 5-tetradecenoyl-CoA [mitochondria] + acetyl-CoA [mitochondria]
   Genes: HADHA and HADHB and ACAA2

21. (arm)
   5-tetradecenoyl-CoA + FAD -> pmet_HMR_3234  (mitochondria)
   Genes: ACADVL or ACADM or ACAD9

22. (No1)
   6.825e-06 prot_P49748 [extracellular] + pmet_HMR_3234 [mitochondria] -> FADH2 [mitochondria] + trans,cis-myristo-2,5-dienoyl-CoA [mitochondria]
   Genes: ACADVL

23. (No1)
   H2O [mitochondria] + trans,cis-myristo-2,5-dienoyl-CoA [mitochondria] + 4.9017e-08 prot_P30084 [extracellular] + 4.9017e-08 prot_P40939 [extracellular] + 4.9017e-08 prot_Q08426 [extracellular] -> cis-(3S)-hydroxytetradec-5-enoyl-CoA [mitochondria]
   Genes: HADHA and EHHADH and ECHS1

24. (No1)
   cis-(3S)-hydroxytetradec-5-enoyl-CoA [mitochondria] + NAD+ [mitochondria] + 1.5288e-07 prot_P40939 [extracellular] + 1.5288e-07 prot_Q16836 [extracellular] + 1.5288e-07 prot_Q99714 [extracellular] -> 3-oxomyrist-5-enoyl-CoA [mitochondria] + H+ [mitochondria] + NADH [mitochondria]
   Genes: HSD17B10 and HADHA and HADH

25. (No1)
   3-oxomyrist-5-enoyl-CoA [mitochondria] + CoA [mitochondria] + 1.8769e-05 prot_P40939 [extracellular] + 1.8769e-05 prot_P42765 [extracellular] + 1.8769e-05 prot_P55084 [extracellular] -> (3Z)-dodecenoyl-CoA [mitochondria] + acetyl-CoA [mitochondria]
   Genes: HADHA and HADHB and ACAA2

26. (reversible) (arm)
   (3Z)-dodecenoyl-CoA -> pmet_HMR_3239_REV  (mitochondria)
   Genes: ECH1 or ECI1 or ECI2

27. (reversible) (No1)
   5.6805e-08 prot_Q13011 [extracellular] + pmet_HMR_3239_REV [mitochondria] -> (2E)-dodecenoyl-CoA [mitochondria]
   Genes: ECH1

28. (arm)
   (2E)-dodecenoyl-CoA -> pmet_HMR_3239  (mitochondria)
   Genes: ECH1 or ECI1 or ECI2

29. (No1)
   5.6805e-08 prot_Q13011 [extracellular] + pmet_HMR_3239 [mitochondria] -> (3Z)-dodecenoyl-CoA [mitochondria]
   Genes: ECH1

30. (No2)
   1.0175e-05 prot_P42126 [extracellular] + pmet_HMR_3239 [mitochondria] -> (3Z)-dodecenoyl-CoA [mitochondria]
   Genes: ECI1

31. (No3)
   1.0175e-05 prot_O75521 [extracellular] + pmet_HMR_3239 [mitochondria] -> (3Z)-dodecenoyl-CoA [mitochondria]
   Genes: ECI2

32. (reversible) (No2)
   1.0175e-05 prot_P42126 [extracellular] + pmet_HMR_3239_REV [mitochondria] -> (2E)-dodecenoyl-CoA [mitochondria]
   Genes: ECI1

33. (reversible) (No3)
   1.0175e-05 prot_O75521 [extracellular] + pmet_HMR_3239_REV [mitochondria] -> (2E)-dodecenoyl-CoA [mitochondria]
   Genes: ECI2

34. (No2)
   1.4468e-05 prot_P11310 [extracellular] + pmet_HMR_3234 [mitochondria] -> FADH2 [mitochondria] + trans,cis-myristo-2,5-dienoyl-CoA [mitochondria]
   Genes: ACADM

35. (No3)
   2.8637e-08 prot_Q9H845 [extracellular] + pmet_HMR_3234 [mitochondria] -> FADH2 [mitochondria] + trans,cis-myristo-2,5-dienoyl-CoA [mitochondria]
   Genes: ACAD9

36. (No2)
   1.4468e-05 prot_P11310 [extracellular] + pmet_HMR_3230 [mitochondria] -> FADH2 [mitochondria] + trans,cis-hexadeca-2,7-dienoyl-CoA [mitochondria]
   Genes: ACADM

37. (No3)
   2.8637e-08 prot_Q9H845 [extracellular] + pmet_HMR_3230 [mitochondria] -> FADH2 [mitochondria] + trans,cis-hexadeca-2,7-dienoyl-CoA [mitochondria]
   Genes: ACAD9

38. (No2)
   1.4468e-05 prot_P11310 [extracellular] + pmet_HMR_3226 [mitochondria] -> FADH2 [mitochondria] + trans,cis-octadeca-2,9-dienoyl-CoA [mitochondria]
   Genes: ACADM

39. (No3)
   2.8637e-08 prot_Q9H845 [extracellular] + pmet_HMR_3226 [mitochondria] -> FADH2 [mitochondria] + trans,cis-octadeca-2,9-dienoyl-CoA [mitochondria]
   Genes: ACAD9

40. (No2)
   1.4468e-05 prot_P11310 [extracellular] + pmet_HMR_3222 [mitochondria] -> FADH2 [mitochondria] + trans,cis-2,11-eicosadienoyl-CoA [mitochondria]
   Genes: ACADM

41. (No3)
   2.8637e-08 prot_Q9H845 [extracellular] + pmet_HMR_3222 [mitochondria] -> FADH2 [mitochondria] + trans,cis-2,11-eicosadienoyl-CoA [mitochondria]
   Genes: ACAD9

42. (No2)
   1.4468e-05 prot_P11310 [extracellular] + pmet_HMR_3218 [mitochondria] -> FADH2 [mitochondria] + trans,cis-2,13-docosadienoyl-CoA [mitochondria]
   Genes: ACADM

43. (No3)
   2.8637e-08 prot_Q9H845 [extracellular] + pmet_HMR_3218 [mitochondria] -> FADH2 [mitochondria] + trans,cis-2,13-docosadienoyl-CoA [mitochondria]
   Genes: ACAD9